KBase model GCF_000307165.1: Reactions with no subsystem (part 1 of 2)
Organism: Amphibacillus xylanus NBRC 15112
226 reactions and 182 genes.

- 24 CDPglycerol + Diglucosyl-1,2 diisohexadecanoylglycerol ⇌ 24 CMP + 24 H+ + Isohexadecanoyllipoteichoic acid (n=24), linked, unsubstituted in the cytosol. isohexadecanoyl-lipoteichoic acid synthesis (n=24), linked, unsubstituted (EC 2.7.8.12), encoded by AXY_RS10245 and AXY_RS10225.
- 24 UDP-N-acetylglucosamine + Isohexadecanoyllipoteichoic acid (n=24), linked, unsubstituted ⇌ 24 UDP + Isohexadecanoyllipoteichoic acid (n=24), linked, N-acetyl-D-glucosamine in the cytosol. isohexadecanoyl-lipoteichoic acid synthesis (n=24), linked, N-acetylglucosamine substituted (EC 2.7.8.-), encoded by AXY_RS10270.
- Citrate ⇌ Isocitrate in the cytosol. citrate hydroxymutase (EC 4.2.1.3), encoded by AXY_RS06980.
- CoA + Myristoyl-ACP ⇌ Myristoyl-CoA + ACP in the cytosol. [Acyl-carrier-protein] acetyltransferase, encoded by AXY_RS07830.
- Glycerol-3-phosphate + Myristoyl-CoA → CoA + 1-tetradecanoyl-sn-glycerol 3-phosphate in the cytosol. myristoyl-glycerol-3-phosphate O-acyltransferase (EC 2.3.1.15), encoded by AXY_RS07835 and AXY_RS06945.
- H+ + Myristoyl-CoA + 1-tetradecanoyl-sn-glycerol 3-phosphate → CoA + 1,2-ditetradecanoyl-sn-glycerol 3-phosphate in the cytosol. myristoyl-1-acylglycerol-3-phosphate O-acyltransferase (EC 2.3.1.51), encoded by AXY_RS06345 and AXY_RS03130.
- CoA + H+ + Octodecanoyl-ACP ⇌ strcoa + ACP in the cytosol. stearyl-ACP:[acyl-carrier-protein] transferase (EC 2.3.1.3), encoded by AXY_RS07830.
- H+ + strcoa + 1-octadecanoyl-sn-glycerol 3-phosphate → CoA + 1,2-dioctadecanoyl-sn-glycerol 3-phosphate in the cytosol. stearoyl-1-acylglycerol-3-phosphate O-acyltransferase (EC 2.3.1.51), encoded by AXY_RS06345 and AXY_RS03130.
- CoA + 2 H+ + 13-methyl-tetra-decanoyl-ACP ⇌ fa3coa + ACP in the cytosol. 13-methyl-tetra-decanoyl-ACP:[acyl-carrier-protein] transferase (EC 2.3.1.0), encoded by AXY_RS07830.
- Glycerol-3-phosphate + fa3coa → CoA + 1-isopentadecanoyl-sn-glycerol 3-phosphate in the cytosol. isopentadecanoyl-glycerol-3-phosphate O-acyltransferase (EC 2.3.1.15), encoded by AXY_RS07835 and AXY_RS06945.
- fa3coa + 1-isopentadecanoyl-sn-glycerol 3-phosphate → CoA + H+ + 1,2-diisopentadecanoyl-sn-glycerol 3-phosphate in the cytosol. isopentadecanoyl-1-acylglycerol-3-phosphate O-acyltransferase (EC 2.3.1.51), encoded by AXY_RS06345 and AXY_RS03130.
- ATP + 1,2-Diisopentadecanoyl-sn-glycerol ⇌ ADP + 1,2-diisopentadecanoyl-sn-glycerol 3-phosphate in the cytosol. isopentadecanoyl-Diacylglycerol kinase (EC 2.7.1.107), encoded by AXY_RS05735.
- CTP + 1,2-diisopentadecanoyl-sn-glycerol 3-phosphate ⇌ PPi + H+ + CDP-1,2-diisopentadecanoylglycerol in the cytosol. isopentadecanoyl-phosphatidate cytidylyltransferase (EC 2.7.7.41), encoded by AXY_RS07495.
- Glycerol-3-phosphate + CDP-1,2-diisopentadecanoylglycerol ⇌ CMP + Diisopentadecanoylphosphatidylglycerophosphate in the cytosol. isopentadecanoyl-CDPdiacylglycerol:sn-glycerol-3-phosphate 3-phosphatidyltransferase (EC 2.7.8.5), encoded by AXY_RS07355.
- 2-Methylbutyryl-CoA + ACP ⇌ CoA + H+ + 2-methylbutyryl-ACP in the cytosol. 2-methylbutanoyl-CoA:[acyl-carrier-protein] transferase (EC 2.3.1.0), encoded by AXY_RS07830.
- Malonyl-acyl-carrierprotein- + 2-methylbutyryl-ACP → CO2 + ACP + 4-methyl-3-oxo-hexanoyl-ACP in the cytosol. 4-methyl-3-oxo-hexanoyl-ACP:malonyl-[acyl-carrier-protein] C-acyltransferase (decarboxylating) (EC 2.3.1.0), encoded by AXY_RS09160 and AXY_RS09155.
- Isobutyryl-CoA + ACP ⇌ CoA + H+ + isobutyryl-ACP in the cytosol. 2-methylpropionyl-CoA:[acyl-carrier-protein] transferase (EC 2.3.1.0), encoded by AXY_RS07830.
- Malonyl-acyl-carrierprotein- + isobutyryl-ACP → CO2 + ACP + 4-methyl-3-oxo-pentanoyl-ACP in the cytosol. 2-methylpropionyl-ACP:malonyl-[acyl-carrier-protein] C-acyltransferase (decarboxylating) (EC 2.3.1.0), encoded by AXY_RS09160 and AXY_RS09155.
- CoA + 2 H+ + 14-methyl-hexa-decanoyl-ACP ⇌ fa12coa + ACP in the cytosol. 14-methyl-hexa-decanoyl-ACP:[acyl-carrier-protein] transferase (EC 2.3.1.0), encoded by AXY_RS07830.
- fa12coa + 1-anteisoheptadecanoyl-sn-glycerol 3-phosphate → CoA + H+ + 1,2-dianteisoheptadecanoyl-sn-glycerol 3-phosphate in the cytosol. anteisoheptadecanoyl-1-acylglycerol-3-phosphate O-acyltransferase (EC 2.3.1.51), encoded by AXY_RS06345 and AXY_RS03130.
- ATP + 1,2-Dianteisoheptadecanoyl-sn-glycerol ⇌ ADP + 1,2-dianteisoheptadecanoyl-sn-glycerol 3-phosphate in the cytosol. anteisoheptadecanoyl-Diacylglycerol kinase (EC 2.7.1.107), encoded by AXY_RS05735.
- CTP + 1,2-dianteisoheptadecanoyl-sn-glycerol 3-phosphate ⇌ PPi + H+ + CDP-1,2-dianteisoheptadecanoylglycerol in the cytosol. anteisoheptadecanoyl-phosphatidate cytidylyltransferase (EC 2.7.7.41), encoded by AXY_RS07495.
- Glycerol-3-phosphate + CDP-1,2-dianteisoheptadecanoylglycerol ⇌ CMP + Dianteisoheptadecanoylphosphatidylglycerophosphate in the cytosol. anteisoheptadecanoyl-CDPdiacylglycerol:sn-glycerol-3-phosphate 3-phosphatidyltransferase (EC 2.7.8.5), encoded by AXY_RS07355.
- H2O + Dianteisoheptadecanoylphosphatidylglycerophosphate → Phosphate + H+ + Dianteisoheptadecanoylphosphatidylglycerol in the cytosol. anteisoheptadecanoyl-Phosphatidylglycerophosphate phosphohydrolase (EC 3.1.3.27), no gene assigned.
- 2 Dianteisoheptadecanoylphosphatidylglycerol ⇌ Glycerol + Anteisoheptadecanoylcardiolipin (B. subtilis) in the cytosol. anteisoheptadecanoyl-cardiolipin synthase, encoded by AXY_RS10565.
- 2 Phosphatidylglycerol dioctadecanoyl ⇌ Glycerol + Stearoylcardiolipin (B. subtilis) in the cytosol. stearoyl-cardiolipin synthase, encoded by AXY_RS10565.
- 2 Diisoheptadecanoylphosphatidylglycerol ⇌ Glycerol + Isoheptadecanoylcardiolipin (B. subtilis) in the cytosol. isoheptadecanoyl-cardiolipin synthase, encoded by AXY_RS10565.
- 2 Phosphatidylglycerol ditetradecanoyl ⇌ Glycerol + Myristoylcardiolipin (B. subtilis) in the cytosol. myristoyl-cardiolipin synthase, encoded by AXY_RS10565.
- 2 Diisohexadecanoylphosphatidylglycerol ⇌ Glycerol + Isohexadecanoylcardiolipin (B. subtilis) in the cytosol. isohexadecanoyl-cardiolipin synthase, encoded by AXY_RS10565.
- 2 Diisopentadecanoylphosphatidylglycerol ⇌ Glycerol + Isopentadecanoylcardiolipin (B. subtilis) in the cytosol. isopentadecanoyl-cardiolipin synthase, encoded by AXY_RS10565.
- 2 Phosphatidylglycerol dihexadecanoyl ⇌ Glycerol + Palmitoylcardiolipin (B. subtilis) in the cytosol. palmitoyl-cardiolipin synthase, encoded by AXY_RS10565.
- 2 Diisotetradecanoylphosphatidylglycerol ⇌ Glycerol + Isotetradecanoylcardiolipin (B. subtilis) in the cytosol. isotetradecanoyl-cardiolipin synthase, encoded by AXY_RS10565.
- 2 Dianteisopentadecanoylphosphatidylglycerol ⇌ Glycerol + Anteisopentadecanoylcardiolipin (B. subtilis) in the cytosol. anteisopentadecanoyl-cardiolipin synthase, encoded by AXY_RS10565.
- 41.2914 ATP + 0.00793966 NAD + 0.00793966 NADP + 0.00793966 CoA + 0.00793966 FAD + 0.00793966 Pyridoxal phosphate + 0.00793966 S-Adenosyl-L-methionine + 0.261005 L-Glutamate + 0.00793966 Heme + 0.00793966 Mn2+ + 0.409331 Glycine + 0.00793966 Zn2+ + 0.267561 L-Alanine + 0.0424026 GTP + 0.323695 L-Lysine + 0.148326 L-Aspartate + 0.00793966 GSH + 0.00793966 Sulfate + 0.193398 L-Arginine + 0.0261242 CTP + 0.261005 L-Glutamine + 0.216753 L-Serine + 0.00793966 TPP + 0.00793966 Cu2+ + 0.113498 L-Methionine + 0.0282247 UTP + 0.00793966 Ca2+ + 0.0544956 L-Tryptophan + 0.176189 L-Phenylalanine + 41.257 H+ + 0.11104 L-Tyrosine + 0.056954 L-Cysteine + 0.00793966 Tetrahydrofolate + 0.00793966 Cl- + 0.34746 L-Leucine + 0.0172821 dATP + 0.00793966 Putrescine + 0.0819482 L-Histidine + 0.161028 L-Proline + 0.148326 L-Asparagine + 0.00793966 Co2+ + 0.307716 L-Valine + 0.186842 L-Threonine + 0.00793966 Calomide + 0.00793966 10-Formyltetrahydrofolate + 0.00793966 K+ + 0.00793966 Riboflavin + 0.00959522 dGTP + 0.00793966 Mg + 0.00793966 Spermidine + 0.270429 L-Isoleucine + 0.00793966 5-Methyltetrahydrofolate + 0.00959522 dCTP + 0.0172821 TTP + 0.00793966 Siroheme + 0.00180606 Bactoprenyl diphosphate + 0.00793966 Fe2+ + 0.00793966 fe3 + 0.00180606 tcam + 0.00793966 ACP + 0.00793966 2-Demethylmenaquinone 8 + 0.00793966 Menaquinone 8 + 0.00858713 phosphatidylethanolamine dioctadecanoyl + 0.00858713 Phosphatidylglycerol dioctadecanoyl + 0.00793966 Ubiquinone-8 + 0.00180606 Peptidoglycan polymer (n subunits) + 0.00180606 glycerol teichoic acid (n=45), linked, unsubstituted + 0.00180606 glycerol teichoic acid (n=45), linked, D-ala substituted + 0.00180606 glycerol teichoic acid (n=45), linked, glucose substituted + 0.00858713 Diisoheptadecanoylphosphatidylethanolamine + 0.00858713 Dianteisoheptadecanoylphosphatidylethanolamine + 0.00858713 Diisoheptadecanoylphosphatidylglycerol + 0.00858713 Dianteisoheptadecanoylphosphatidylglycerol + 0.00180606 Stearoyllipoteichoic acid (n=24), linked, unsubstituted + 0.00180606 Isoheptadecanoyllipoteichoic acid (n=24), linked, unsubstituted + 0.00180606 Anteisoheptadecanoyllipoteichoic acid (n=24), linked, unsubstituted + 0.00180606 Stearoyllipoteichoic acid (n=24), linked, glucose substituted + 0.00180606 Isoheptadecanoyllipoteichoic acid (n=24), linked, glucose substituted + 0.00180606 Anteisoheptadecanoyllipoteichoic acid (n=24), linked, glucose substituted + 0.00180606 Stearoyllipoteichoic acid (n=24), linked, N-acetyl-D-glucosamine + 0.00180606 Isoheptadecanoyllipoteichoic acid (n=24), linked, N-acetyl-D-glucosamine + 0.00180606 Anteisoheptadecanoyllipoteichoic acid (n=24), linked, N-acetyl-D-glucosamine + 0.00180606 Stearoyllipoteichoic acid (n=24), linked, D-alanine substituted + 0.00180606 Isoheptadecanoyllipoteichoic acid (n=24), linked, D-alanine substituted + 0.00180606 Anteisoheptadecanoyllipoteichoic acid (n=24), linked, D-alanine substituted + 0.00858713 Stearoylcardiolipin (B. subtilis) + 0.00858713 Isoheptadecanoylcardiolipin (B. subtilis) + 0.00858713 Anteisoheptadecanoylcardiolipin (B. subtilis) + Protein biosynthesis + DNA replication + RNA transcription → 45.354 H2O + 41.257 ADP + 41.2491 Phosphate + 0.184901 PPi + 0.00793966 Dimethylbenzimidazole + 0.00793966 Cobinamide + Biomass + 0.00793966 apo-ACP + 0.00722423 Peptidoglycan polymer (n-1 subunits) in the cytosol. GramPositiveBiomass auto biomass, no gene assigned.
- Prenol-45n teichoic acid-glucose substituted + Peptidoglycan polymer (n-1 subunits) ⇌ H+ + Undecaprenylphosphate + glycerol teichoic acid (n=45), linked, glucose substituted in the cytosol. Teichoic acid (glucose substituted) export (EC 3.6.3.40), encoded by AXY_RS10230 and AXY_RS10235.
- Prenol-45n teichoic acid + Peptidoglycan polymer (n-1 subunits) ⇌ H+ + Undecaprenylphosphate + glycerol teichoic acid (n=45), linked, unsubstituted in the cytosol. Teichoic acid (unsubstituted) export (EC 3.6.3.40), encoded by AXY_RS10230 and AXY_RS10235.
- Prenol-45n teichoic acid-alanine substituted + Peptidoglycan polymer (n-1 subunits) ⇌ H+ + Undecaprenylphosphate + glycerol teichoic acid (n=45), linked, D-ala substituted in the cytosol. Teichoic acid (D-alanine substituted) export (EC 3.6.3.40), encoded by AXY_RS10230 and AXY_RS10235.
- Undecaprenyl-diphospho-N-acetylmuramoyl--N-acetylglucosamine-L-ala-D-glu-meso-2-6-diaminopimeloyl-D-ala-D-ala + Peptidoglycan polymer (n-1 subunits) ⇌ Bactoprenyl diphosphate + Peptidoglycan polymer (n subunits) in the cytosol. Peptidoglycan subunit synthesis, encoded by AXY_RS06535 and AXY_RS10490 and AXY_RS04700 and AXY_RS03860.
- L-Serine + CDP-1,2-dianteisoheptadecanoylglycerol → CMP + 2 H+ + Dianteisoheptadecanoylphosphatidylserine in the cytosol. anteisoheptadecanoyl-CDPdiacylglycerol-serine O-phosphatidyltransferase (EC 2.7.8.8), no gene assigned.
- 2 H+ + Dianteisoheptadecanoylphosphatidylserine → CO2 + Dianteisoheptadecanoylphosphatidylethanolamine in the cytosol. anteisoheptadecanoyl-phosphatidylserine decarboxylase (EC 4.1.1.65), no gene assigned.
- Glycerol-3-phosphate + fa12coa → CoA + 1-anteisoheptadecanoyl-sn-glycerol 3-phosphate in the cytosol. anteisoheptadecanoyl-glycerol-3-phosphate O-acyltransferase (EC 2.3.1.15), encoded by AXY_RS07835 and AXY_RS06945.
- CoA + 2 H+ + 12-methyl-tetra-decanoyl-ACP ⇌ fa4coa + ACP in the cytosol. 12-methyl-tetra-decanoyl-ACP:[acyl-carrier-protein] transferase (EC 2.3.1.0), encoded by AXY_RS07830.
- Glycerol-3-phosphate + fa4coa → CoA + 1-anteisopentadecanoyl-sn-glycerol 3-phosphate in the cytosol. anteisopentadecanoyl-glycerol-3-phosphate O-acyltransferase (EC 2.3.1.15), encoded by AXY_RS07835 and AXY_RS06945.
- fa4coa + 1-anteisopentadecanoyl-sn-glycerol 3-phosphate → CoA + H+ + 1,2-dianteisopentadecanoyl-sn-glycerol 3-phosphate in the cytosol. anteisopentadecanoyl-1-acylglycerol-3-phosphate O-acyltransferase (EC 2.3.1.51), encoded by AXY_RS06345 and AXY_RS03130.
- CTP + 1,2-dianteisopentadecanoyl-sn-glycerol 3-phosphate ⇌ PPi + H+ + CDP-1,2-dianteisopentadecanoylglycerol in the cytosol. anteisopentadecanoyl-phosphatidate cytidylyltransferase (EC 2.7.7.41), encoded by AXY_RS07495.
- Glycerol-3-phosphate + CDP-1,2-dianteisopentadecanoylglycerol ⇌ CMP + Dianteisopentadecanoylphosphatidylglycerophosphate in the cytosol. anteisopentadecanoyl-CDPdiacylglycerol:sn-glycerol-3-phosphate 3-phosphatidyltransferase (EC 2.7.8.5), encoded by AXY_RS07355.
- ATP + 1,2-Dianteisopentadecanoyl-sn-glycerol ⇌ ADP + 1,2-dianteisopentadecanoyl-sn-glycerol 3-phosphate in the cytosol. anteisopentadecanoyl-Diacylglycerol kinase (EC 2.7.1.107), encoded by AXY_RS05735.
- CoA + 2 H+ + 12-methyl-tridecanoyl-ACP ⇌ fa1coa + ACP in the cytosol. 12-methyl-tridecanoyl-ACP:[acyl-carrier-protein] transferase (EC 2.3.1.0), encoded by AXY_RS07830.
- fa1coa + 1-isotetradecanoyl-sn-glycerol 3-phosphate → CoA + H+ + 1,2-diisotetradecanoyl-sn-glycerol 3-phosphate in the cytosol. isotetradecanoyl-1-acylglycerol-3-phosphate O-acyltransferase (EC 2.3.1.51), encoded by AXY_RS06345 and AXY_RS03130.
- CTP + 1,2-diisotetradecanoyl-sn-glycerol 3-phosphate ⇌ PPi + H+ + CDP-1,2-diisotetradecanoylglycerol in the cytosol. isotetradecanoyl-phosphatidate cytidylyltransferase (EC 2.7.7.41), encoded by AXY_RS07495.
- Glycerol-3-phosphate + CDP-1,2-diisotetradecanoylglycerol ⇌ CMP + Diisotetradecanoylphosphatidylglycerophosphate in the cytosol. isotetradecanoyl-CDPdiacylglycerol:sn-glycerol-3-phosphate 3-phosphatidyltransferase (EC 2.7.8.5), encoded by AXY_RS07355.
- ATP + 1,2-Diisotetradecanoyl-sn-glycerol ⇌ ADP + 1,2-diisotetradecanoyl-sn-glycerol 3-phosphate in the cytosol. isotetradecanoyl-Diacylglycerol kinase (EC 2.7.1.107), encoded by AXY_RS05735.
- Glycerol-3-phosphate + fa1coa → CoA + 1-isotetradecanoyl-sn-glycerol 3-phosphate in the cytosol. isotetradecanoyl-glycerol-3-phosphate O-acyltransferase (EC 2.3.1.15), encoded by AXY_RS07835 and AXY_RS06945.
- CoA + 2 H+ + 15-methyl-hexa-decanoyl-ACP ⇌ fa11coa + ACP in the cytosol. 15-methyl-hexa-decanoyl-ACP:[acyl-carrier-protein] transferase (EC 2.3.1.0), encoded by AXY_RS07830.
- Glycerol-3-phosphate + fa11coa → CoA + 1-isoheptadecanoyl-sn-glycerol 3-phosphate in the cytosol. isoheptadecanoyl-glycerol-3-phosphate O-acyltransferase (EC 2.3.1.15), encoded by AXY_RS07835 and AXY_RS06945.
- fa11coa + 1-isoheptadecanoyl-sn-glycerol 3-phosphate → CoA + H+ + 1,2-diisoheptadecanoyl-sn-glycerol 3-phosphate in the cytosol. isoheptadecanoyl-1-acylglycerol-3-phosphate O-acyltransferase (EC 2.3.1.51), encoded by AXY_RS06345 and AXY_RS03130.
- ATP + 1,2-Diisoheptadecanoyl-sn-glycerol ⇌ ADP + 1,2-diisoheptadecanoyl-sn-glycerol 3-phosphate in the cytosol. isoheptadecanoyl-Diacylglycerol kinase (EC 2.7.1.107), encoded by AXY_RS05735.
- CTP + 1,2-diisoheptadecanoyl-sn-glycerol 3-phosphate ⇌ PPi + H+ + CDP-1,2-diisoheptadecanoylglycerol in the cytosol. isoheptadecanoyl-phosphatidate cytidylyltransferase (EC 2.7.7.41), encoded by AXY_RS07495.
- Glycerol-3-phosphate + CDP-1,2-diisoheptadecanoylglycerol ⇌ CMP + Diisoheptadecanoylphosphatidylglycerophosphate in the cytosol. isoheptadecanoyl-CDPdiacylglycerol:sn-glycerol-3-phosphate 3-phosphatidyltransferase (EC 2.7.8.5), encoded by AXY_RS07355.
- H2O + Diisoheptadecanoylphosphatidylglycerophosphate → Phosphate + H+ + Diisoheptadecanoylphosphatidylglycerol in the cytosol. isoheptadecanoyl-Phosphatidylglycerophosphate phosphohydrolase (EC 3.1.3.27), no gene assigned.
- L-Serine + CDP-1,2-diisoheptadecanoylglycerol → CMP + 2 H+ + Diisoheptadecanoylphosphatidylserine in the cytosol. isoheptadecanoyl-CDPdiacylglycerol-serine O-phosphatidyltransferase (EC 2.7.8.8), no gene assigned.
- 2 H+ + Diisoheptadecanoylphosphatidylserine → CO2 + Diisoheptadecanoylphosphatidylethanolamine in the cytosol. isoheptadecanoyl-phosphatidylserine decarboxylase (EC 4.1.1.65), no gene assigned.
- CoA + 2 H+ + 14-methyl-pentadecanoyl-ACP ⇌ fa6coa + ACP in the cytosol. 14-methyl-pentadecanoyl-ACP:[acyl-carrier-protein] transferase (EC 2.3.1.0), encoded by AXY_RS07830.
- fa6coa + 1-isohexadecanoyl-sn-glycerol 3-phosphate → CoA + H+ + 1,2-diisohexadecanoyl-sn-glycerol 3-phosphate in the cytosol. isohexadecanoyl-1-acylglycerol-3-phosphate O-acyltransferase (EC 2.3.1.51), encoded by AXY_RS06345 and AXY_RS03130.
- CTP + 1,2-diisohexadecanoyl-sn-glycerol 3-phosphate ⇌ PPi + H+ + CDP-1,2-diisohexadecanoylglycerol in the cytosol. isohexadecanoyl-phosphatidate cytidylyltransferase (EC 2.7.7.41), encoded by AXY_RS07495.
- Glycerol-3-phosphate + CDP-1,2-diisohexadecanoylglycerol ⇌ CMP + Diisohexadecanoylphosphatidylglycerophosphate in the cytosol. isohexadecanoyl-CDPdiacylglycerol:sn-glycerol-3-phosphate 3-phosphatidyltransferase (EC 2.7.8.5), encoded by AXY_RS07355.
- ATP + 1,2-Diisohexadecanoyl-sn-glycerol ⇌ ADP + 1,2-diisohexadecanoyl-sn-glycerol 3-phosphate in the cytosol. isohexadecanoyl-Diacylglycerol kinase (EC 2.7.1.107), encoded by AXY_RS05735.
- Glycerol-3-phosphate + fa6coa → CoA + 1-isohexadecanoyl-sn-glycerol 3-phosphate in the cytosol. isohexadecanoyl-glycerol-3-phosphate O-acyltransferase (EC 2.3.1.15), encoded by AXY_RS07835 and AXY_RS06945.
- Isovaleryl-CoA + ACP ⇌ CoA + H+ + isovaleryl-ACP in the cytosol. 3-methylbutanoyl-CoA:[acyl-carrier-protein] transferase (EC 2.3.1.0), encoded by AXY_RS07830.
- Malonyl-acyl-carrierprotein- + isovaleryl-ACP → CO2 + ACP + 5-methyl-3-oxo-hexanoyl-ACP in the cytosol. 3-methylbutanoyl-ACP:malonyl-[acyl-carrier-protein] C-acyltransferase (decarboxylating) (EC 2.3.1.0), encoded by AXY_RS09160 and AXY_RS09155.
- NADPH + H+ + 5-methyl-3-oxo-hexanoyl-ACP ⇌ NADP + 5-methyl-3-hydroxy-hexanoyl-ACP in the cytosol. 5-methyl-3-oxo-hexanoyl-ACP:NADP+ oxidoreductase (EC 1.1.1.0), encoded by AXY_RS07825 and AXY_RS02975 and AXY_RS11225 and AXY_RS07215 and AXY_RS08915 and AXY_RS07210 and AXY_RS03250 and AXY_RS02160.
- 5-methyl-3-hydroxy-hexanoyl-ACP → H2O + 5-methyl-trans-hex-2-enoyl-ACP in the cytosol. 5-methyl-3-hydroxy-hexanoyl-ACP hydro-lyase (EC 4.2.1.0), no gene assigned.
- NADH + H+ + 5-methyl-trans-hex-2-enoyl-ACP → NAD + 5-methyl-hexanoyl-ACP in the cytosol. 5-methyl-trans-hex-2-enoyl-ACP:NAD+ oxidoreductase (A-specific) (EC 1.3.1.0), encoded by AXY_RS09035.
- Malonyl-acyl-carrierprotein- + 5-methyl-hexanoyl-ACP → CO2 + ACP + 7-methyl-3-oxo-octanoyl-ACP in the cytosol. 5-methyl-hexanoyl-ACP:malonyl-[acyl-carrier-protein] C-acyltransferase (decarboxylating) (EC 2.3.1.0), encoded by AXY_RS09160 and AXY_RS09155.
- NADPH + H+ + 7-methyl-3-oxo-octanoyl-ACP ⇌ NADP + 7-methyl-3-hydroxy-octanoyl-ACP in the cytosol. 7-methyl-3-oxo-octanoyl-ACP:NADP+ oxidoreductase (EC 1.1.1.0), encoded by AXY_RS07825 and AXY_RS02975 and AXY_RS11225 and AXY_RS07215 and AXY_RS08915 and AXY_RS07210 and AXY_RS03250 and AXY_RS02160.
- 7-methyl-3-hydroxy-octanoyl-ACP → H2O + 7-methyl-trans-oct-2-enoyl-ACP in the cytosol. 7-methyl-3-hydroxy-octanoyl-ACP hydro-lyase (EC 4.2.1.0), no gene assigned.
- NADH + H+ + 7-methyl-trans-oct-2-enoyl-ACP → NAD + 7-methyl-octanoyl-ACP in the cytosol. 7-methyl-trans-oct-2-enoyl-ACP:NAD+ oxidoreductase (A-specific) (EC 1.3.1.0), encoded by AXY_RS09035.
- Malonyl-acyl-carrierprotein- + 7-methyl-octanoyl-ACP → CO2 + ACP + 9-methyl-3-oxo-decanoyl-ACP in the cytosol. 7-methyl-octanoyl-ACP:malonyl-[acyl-carrier-protein] C-acyltransferase (decarboxylating) (EC 2.3.1.0), encoded by AXY_RS09160 and AXY_RS09155.
- NADPH + H+ + 9-methyl-3-oxo-decanoyl-ACP ⇌ NADP + 9-methyl-3-hydroxy-decanoyl-ACP in the cytosol. 9-methyl-3-oxo-decanoyl-ACP:NADP+ oxidoreductase (EC 1.1.1.0), encoded by AXY_RS07825 and AXY_RS02975 and AXY_RS11225 and AXY_RS07215 and AXY_RS08915 and AXY_RS07210 and AXY_RS03250 and AXY_RS02160.
- 9-methyl-3-hydroxy-decanoyl-ACP → H2O + 9-methyl-trans-dec-2-enoyl-ACP in the cytosol. 9-methyl-3-hydroxy-decanoyl-ACP hydro-lyase (EC 4.2.1.0), no gene assigned.
- NADH + H+ + 9-methyl-trans-dec-2-enoyl-ACP → NAD + 9-methyl-decanoyl-ACP in the cytosol. 9-methyl-trans-dec-2-enoyl-ACP:NAD+ oxidoreductase (A-specific) (EC 1.3.1.0), encoded by AXY_RS09035.
- Malonyl-acyl-carrierprotein- + 9-methyl-decanoyl-ACP → CO2 + ACP + 11-methyl-3-oxo-dodecanoyl-ACP in the cytosol. 9-methyl-decanoyl-ACP:malonyl-[acyl-carrier-protein] C-acyltransferase (decarboxylating) (EC 2.3.1.0), encoded by AXY_RS09160 and AXY_RS09155.
- NADPH + H+ + 11-methyl-3-oxo-dodecanoyl-ACP ⇌ NADP + 11-methyl-3-hydroxy-dodecanoyl-ACP in the cytosol. 11-methyl-3-oxo-dodecanoyl-ACP:NADP+ oxidoreductase (EC 1.1.1.0), encoded by AXY_RS07825 and AXY_RS02975 and AXY_RS11225 and AXY_RS07215 and AXY_RS08915 and AXY_RS07210 and AXY_RS03250 and AXY_RS02160.
- 11-methyl-3-hydroxy-dodecanoyl-ACP → H2O + 11-methyl-trans-dodec-2-enoyl-ACP in the cytosol. 11-methyl-3-hydroxy-dodecanoyl-ACP hydro-lyase (EC 4.2.1.0), no gene assigned.
- NADH + H+ + 11-methyl-trans-dodec-2-enoyl-ACP → NAD + 11-methyl-dodecanoyl-ACP in the cytosol. 11-methyl-trans-dodec-2-enoyl-ACP:NAD+ oxidoreductase (A-specific) (EC 1.3.1.0), encoded by AXY_RS09035.
- Malonyl-acyl-carrierprotein- + 11-methyl-dodecanoyl-ACP → CO2 + ACP + 13-methyl-3-oxo-tetra-decanoyl-ACP in the cytosol. 11-methyl-dodecanoyl-ACP:malonyl-[acyl-carrier-protein] C-acyltransferase (decarboxylating) (EC 2.3.1.0), encoded by AXY_RS09160 and AXY_RS09155.
- NADPH + H+ + 13-methyl-3-oxo-tetra-decanoyl-ACP ⇌ NADP + 13-methyl-3-hydroxy-tetra-decanoyl-ACP in the cytosol. 13-methyl-3-oxo-tetra-decanoyl-ACP:NADP+ oxidoreductase (EC 1.1.1.0), encoded by AXY_RS07825 and AXY_RS02975 and AXY_RS11225 and AXY_RS07215 and AXY_RS08915 and AXY_RS07210 and AXY_RS03250 and AXY_RS02160.
- 13-methyl-3-hydroxy-tetra-decanoyl-ACP → H2O + 13-methyl-trans-tetra-dec-2-enoyl-ACP in the cytosol. 13-methyl-3-hydroxy-tetra-decanoyl-ACP hydro-lyase (EC 4.2.1.0), no gene assigned.
- NADH + H+ + 13-methyl-trans-tetra-dec-2-enoyl-ACP → NAD + 13-methyl-tetra-decanoyl-ACP in the cytosol. 13-methyl-trans-tetra-dec-2-enoyl-ACP:NAD+ oxidoreductase (A-specific) (EC 1.3.1.0), encoded by AXY_RS09035.
- Malonyl-acyl-carrierprotein- + 13-methyl-tetra-decanoyl-ACP → CO2 + ACP + 15-methyl-3-oxo-hexa-decanoyl-ACP in the cytosol. 13-methyl-tetra-decanoyl-ACP:malonyl-[acyl-carrier-protein] C-acyltransferase (decarboxylating) (EC 2.3.1.0), encoded by AXY_RS09160 and AXY_RS09155.
- NADPH + H+ + 15-methyl-3-oxo-hexa-decanoyl-ACP ⇌ NADP + 15-methyl-3-hydroxy-hexa-decanoyl-ACP in the cytosol. 15-methyl-3-oxo-hexa-decanoyl-ACP:NADP+ oxidoreductase (EC 1.1.1.0), encoded by AXY_RS07825 and AXY_RS02975 and AXY_RS11225 and AXY_RS07215 and AXY_RS08915 and AXY_RS07210 and AXY_RS03250 and AXY_RS02160.
- 15-methyl-3-hydroxy-hexa-decanoyl-ACP → H2O + 15-methyl-trans-hexa-dec-2-enoyl-ACP in the cytosol. 15-methyl-3-hydroxy-hexa-decanoyl-ACP hydro-lyase (EC 4.2.1.0), no gene assigned.
- NADH + H+ + 15-methyl-trans-hexa-dec-2-enoyl-ACP → NAD + 15-methyl-hexa-decanoyl-ACP in the cytosol. 15-methyl-trans-hexa-dec-2-enoyl-ACP:NAD+ oxidoreductase (A-specific) (EC 1.3.1.0), encoded by AXY_RS09035.
- NADPH + H+ + 4-methyl-3-oxo-pentanoyl-ACP ⇌ NADP + 4-methyl-3-hydroxy-pentanoyl-ACP in the cytosol. 4-methyl-3-oxo-pentanoyl-ACP:NADP+ oxidoreductase (EC 1.1.1.0), encoded by AXY_RS07825 and AXY_RS02975 and AXY_RS11225 and AXY_RS07215 and AXY_RS08915 and AXY_RS07210 and AXY_RS03250 and AXY_RS02160.
- NADPH + H+ + 4-methyl-3-oxo-hexanoyl-ACP ⇌ NADP + 4-methyl-3-hydroxy-hexanoyl-ACP in the cytosol. 4-methyl-3-oxo-hexanoyl-ACP:NADP+ oxidoreductase (EC 1.1.1.0), encoded by AXY_RS07825 and AXY_RS02975 and AXY_RS11225 and AXY_RS07215 and AXY_RS08915 and AXY_RS07210 and AXY_RS03250 and AXY_RS02160.
- 4-methyl-3-hydroxy-hexanoyl-ACP → H2O + 4-methyl-trans-hex-2-enoyl-ACP in the cytosol. 4-methyl-3-hydroxy-hexanoyl-ACP hydro-lyase (EC 4.2.1.0), no gene assigned.
- NADH + H+ + 4-methyl-trans-hex-2-enoyl-ACP → NAD + 4-methyl-hexanoyl-ACP in the cytosol. 4-methyl-trans-hex-2-enoyl-ACP:NAD+ oxidoreductase (A-specific) (EC 1.3.1.0), encoded by AXY_RS09035.
- Malonyl-acyl-carrierprotein- + 4-methyl-hexanoyl-ACP → CO2 + ACP + 6-methyl-3-oxo-octanoyl-ACP in the cytosol. 4-methyl-hexanoyl-ACP:malonyl-[acyl-carrier-protein] C-acyltransferase (decarboxylating) (EC 2.3.1.0), encoded by AXY_RS09160 and AXY_RS09155.
- NADPH + H+ + 6-methyl-3-oxo-octanoyl-ACP ⇌ NADP + 6-methyl-3-hydroxy-octanoyl-ACP in the cytosol. 6-methyl-3-oxo-octanoyl-ACP:NADP+ oxidoreductase (EC 1.1.1.0), encoded by AXY_RS07825 and AXY_RS02975 and AXY_RS11225 and AXY_RS07215 and AXY_RS08915 and AXY_RS07210 and AXY_RS03250 and AXY_RS02160.
- 6-methyl-3-hydroxy-octanoyl-ACP → H2O + 6-methyl-trans-oct-2-enoyl-ACP in the cytosol. 6-methyl-3-hydroxy-octanoyl-ACP hydro-lyase (EC 4.2.1.0), no gene assigned.
- NADH + H+ + 6-methyl-trans-oct-2-enoyl-ACP → NAD + 6-methyl-octanoyl-ACP in the cytosol. 6-methyl-trans-oct-2-enoyl-ACP:NAD+ oxidoreductase (A-specific) (EC 1.3.1.0), encoded by AXY_RS09035.
- Malonyl-acyl-carrierprotein- + 6-methyl-octanoyl-ACP → CO2 + ACP + 8-methyl-3-oxo-decanoyl-ACP in the cytosol. 6-methyl-octanoyl-ACP:malonyl-[acyl-carrier-protein] C-acyltransferase (decarboxylating) (EC 2.3.1.0), encoded by AXY_RS09160 and AXY_RS09155.
- NADPH + H+ + 8-methyl-3-oxo-decanoyl-ACP ⇌ NADP + 8-methyl-3-hydroxy-decanoyl-ACP in the cytosol. 8-methyl-3-oxo-decanoyl-ACP:NADP+ oxidoreductase (EC 1.1.1.0), encoded by AXY_RS07825 and AXY_RS02975 and AXY_RS11225 and AXY_RS07215 and AXY_RS08915 and AXY_RS07210 and AXY_RS03250 and AXY_RS02160.
- 8-methyl-3-hydroxy-decanoyl-ACP → H2O + 8-methyl-trans-dec-2-enoyl-ACP in the cytosol. 8-methyl-3-hydroxy-decanoyl-ACP hydro-lyase (EC 4.2.1.0), no gene assigned.
- NADH + H+ + 8-methyl-trans-dec-2-enoyl-ACP → NAD + 8-methyl-decanoyl-ACP in the cytosol. 8-methyl-trans-dec-2-enoyl-ACP:NAD+ oxidoreductase (A-specific) (EC 1.3.1.0), encoded by AXY_RS09035.
- Malonyl-acyl-carrierprotein- + 8-methyl-decanoyl-ACP → CO2 + ACP + 10-methyl-3-oxo-dodecanoyl-ACP in the cytosol. 8-methyl-decanoyl-ACP:malonyl-[acyl-carrier-protein] C-acyltransferase (decarboxylating) (EC 2.3.1.0), encoded by AXY_RS09160 and AXY_RS09155.